Path2Models BMID000000141639: Galactose metabolism
Organism: Sphaerochaeta globosa (strain ATCC BAA-1886 / DSM 22777 / Buddy)
22 reactions and 21 genes.
The model assigns no subsystems; reactions are grouped by the KEGG pathway of their KEGG reaction, so a group may be only a fragment of its pathway. Arrows are two-way because the pipeline did not curate directions.

- alpha-D-glucose 6-phosphate(2-) ⇌ alpha-D-glucose 1-phosphate(2-) in the intracellular. alpha-D-Glucose 1-phosphate 1,6-phosphomutase (EC 5.4.2.10, 5.4.2.2, 5.4.2.5, 5.4.2.6, 5.4.2.8), encoded by SpiBuddy_1993.
- alpha-D-galactose 1-phosphate(2-) + UDP-D-glucose(2-) ⇌ alpha-D-glucose 1-phosphate(2-) + UDP-alpha-D-galactose in the intracellular. UDP-glucose:alpha-D-galactose-1-phosphate uridylyltransferase (EC 2.7.7.12), encoded by SpiBuddy_1704.
- UDP-D-glucose(2-) ⇌ UDP-alpha-D-galactose in the intracellular. UDP-glucose 4-epimerase (EC 5.1.3.2), encoded by SpiBuddy_0255 or SpiBuddy_1927.
- H(+) + diphosphate(3-) + UDP-alpha-D-galactose ⇌ H(+) + UTP (3-) + alpha-D-galactose 1-phosphate(2-) in the intracellular. UTP:alpha-D-galactose-1-phosphate uridylyltransferase (EC 2.7.7.10), encoded by SpiBuddy_1704.
- H(+) + alpha-D-galactose 1-phosphate(2-) + ADP ⇌ ATP + D-galactopyranose in the intracellular. ATP:D-galactose 1-phosphotransferase (EC 2.7.1.6), encoded by SpiBuddy_0384 or SpiBuddy_1705 or SpiBuddy_2794.
- raffinose + D-galactopyranose ⇌ stachyose + H2O in the intracellular. R03634 (EC 3.2.1.22), encoded by SpiBuddy_0436 or SpiBuddy_0585 or SpiBuddy_2632 or SpiBuddy_2734.
- melibiose + D-galactopyranose ⇌ manninotriose + H2O in the intracellular. R05549 (EC 3.2.1.22), encoded by SpiBuddy_0436 or SpiBuddy_0585 or SpiBuddy_2632 or SpiBuddy_2734.
- H2O + raffinose ⇌ sucrose + D-galactopyranose in the intracellular. Raffinose galactohydrolase (EC 3.2.1.22), encoded by SpiBuddy_0436 or SpiBuddy_0585 or SpiBuddy_2632 or SpiBuddy_2734.
- H2O + 3-beta-D-galactosyl-sn-glycerol ⇌ alditol + D-galactopyranose in the intracellular. Galactosylglycerol galactohydrolase (EC 3.2.1.22), encoded by SpiBuddy_0436 or SpiBuddy_0585 or SpiBuddy_2632 or SpiBuddy_2734.
- H2O + Epimelibiose ⇌ D-mannopyranose + D-galactopyranose in the intracellular. Epimelibiose galactohydrolase (EC 3.2.1.22), encoded by SpiBuddy_0436 or SpiBuddy_0585 or SpiBuddy_2632 or SpiBuddy_2734.
- H2O + 1-O-β-D-glucopyranosyl-D-mannitol ⇌ D-glucitol + D-galactopyranose in the intracellular. Melibiitol galactohydrolase (EC 3.2.1.22), encoded by SpiBuddy_0436 or SpiBuddy_0585 or SpiBuddy_2632 or SpiBuddy_2734.
- H2O + alpha-D-galactosyl-(1->3)-1D-myo-inositol ⇌ myo-inositol + D-galactopyranose in the intracellular. 3-O-alpha-D-Galactosyl-1D-myo-inositol galactohydrolase (EC 3.2.1.22), encoded by SpiBuddy_0436 or SpiBuddy_0585 or SpiBuddy_2632 or SpiBuddy_2734.
- H2O + lactose ⇌ D-galactopyranose + alpha-D-glucose in the intracellular. Lactose galactohydrolase (EC 3.2.1.108, 3.2.1.23), encoded by SpiBuddy_1760.
- H(+) + alpha-D-glucose 6-phosphate(2-) + ADP ⇌ ATP + alpha-D-glucose in the intracellular. ATP:alpha-D-glucose 6-phosphotransferase (EC 2.7.1.1, 2.7.1.2), encoded by SpiBuddy_0977 or SpiBuddy_2075.
- H2O + alpha-D-glucose 6-phosphate(2-) ⇌ phosphate + alpha-D-glucose in the intracellular. alpha-D-Glucose 6-phosphate phosphohydrolase (EC 3.1.3.9), encoded by SpiBuddy_0977 or SpiBuddy_2075.
- H2O + galactan ⇌ galactan + D-galactopyranose in the intracellular. Galactan galactohydrolase (EC 3.2.1.23), encoded by SpiBuddy_1760.
- melibiose + H2O ⇌ D-glucopyranose + D-galactopyranose in the intracellular. melibiose galactohydrolase (EC 3.2.1.20, 3.2.1.22), encoded by SpiBuddy_0436 or SpiBuddy_0585 or SpiBuddy_2632 or SpiBuddy_2734.
- sucrose + H2O ⇌ beta-D-fructofuranose + D-glucopyranose in the intracellular. sucrose glucohydrolase (EC 3.2.1.10, 3.2.1.20, 3.2.1.26, 3.2.1.48), encoded by SpiBuddy_0400 or SpiBuddy_1173 or SpiBuddy_1468 or SpiBuddy_2260.
- 2 H(+) + D-tagatose 1,6-bisphosphate + UDP ⇌ UTP (3-) + D-tagatofuranose 6-phosphate(2-) in the intracellular. UTP:D-Tagatose 6-phosphate 1-phosphotransferase (EC 2.7.1.11), encoded by SpiBuddy_0581 or SpiBuddy_2912 or SpiBuddy_0556.
- H(+) + D-tagatose 1,6-bisphosphate + ADP ⇌ ATP + D-tagatofuranose 6-phosphate(2-) in the intracellular. ATP:D-tagatose-6-phosphate 1-phosphotransferase (EC 2.7.1.11, 2.7.1.144, 2.7.1.145, 2.7.1.56), encoded by SpiBuddy_0556 or SpiBuddy_0581 or SpiBuddy_2912.
- 2 H(+) + D-tagatose 1,6-bisphosphate + CDP ⇌ CTP(3-) + D-tagatofuranose 6-phosphate(2-) in the intracellular. CTP:D-Tagatose 6-phosphate 1-phosphotransferase (EC 2.7.1.11), encoded by SpiBuddy_0581 or SpiBuddy_2912 or SpiBuddy_0556.
- 2 H(+) + D-tagatose 1,6-bisphosphate + IDP ⇌ ITP(3-) + D-tagatofuranose 6-phosphate(2-) in the intracellular. ITP:D-Tagatose 6-phosphate 1-phosphotransferase (EC 2.7.1.11), encoded by SpiBuddy_0581 or SpiBuddy_2912 or SpiBuddy_0556.

Genes: SpiBuddy_1993, SpiBuddy_0977, SpiBuddy_2075, SpiBuddy_0436, SpiBuddy_0585, SpiBuddy_2632, SpiBuddy_2734, SpiBuddy_0556, SpiBuddy_0581, SpiBuddy_2912, SpiBuddy_0400, SpiBuddy_1173, SpiBuddy_1468, SpiBuddy_2260, SpiBuddy_1760, SpiBuddy_0255, SpiBuddy_1927, SpiBuddy_1704, SpiBuddy_0384, SpiBuddy_1705, SpiBuddy_2794